EhellemATCC50504 (maureencarey/paradigm): Phospholipid Biosynthesis
Organism: an organism or community that the file does not name
11 reactions and 12 genes.
The model file names no subsystems; reactions are grouped by the subsystem or pathway that their identifiers have in BiGG, VMH, KEGG or MetaCyc, so a group may be only a fragment of its pathway.

1. 1 phosphatidylinositol 3 5 bisphosphate 5 phosphatase  yeast specific (PI35BP5P_SC)
   H2O + 0.01 1 Phosphatidyl D myo inositol 3 5 bisphosphate yeast specific => Phosphate + 0.01 Phosphatidyl 1D myo 3 inositol yeast specific  (cytosol)
   Genes: EHEL_031080-t26_1-p1 or EHEL_081400-t26_1-p1
   MetaNetX MNXR102701

2. Lipid phosphate phosphatase  yeast specific (LPP_SC)
   0.01 Diacylglycerol pyrophosphate yeast specific + H2O => H+ + 0.01 Phosphatidate yeast specific + Phosphate  (cytosol)
   Genes: EHEL_101460-t26_1-p1
   MetaNetX MNXR101201

3. Diacylglycerol pyrophosphate phosphatase  yeast specific (DAGPYP_SC)
   H2O + 0.01 Phosphatidate yeast specific => 0.01 1 2 Diacylglycerol yeast specific + Phosphate  (cytosol)
   Genes: EHEL_101460-t26_1-p1
   MetaNetX MNXR97131

4. Diacylglycerol cholinephosphotransferase  yeast specific (DAGCPT_SC)
   0.01 1 2 Diacylglycerol yeast specific + CDPcholine => CMP + H+ + 0.01 Phosphatidylcholine yeast specific  (cytosol)
   Genes: EHEL_110490-t26_1-p1
   MetaNetX MNXR97090

5. Ethanolaminephosphotransferase  yeast specific (ETHAPT_SC)
   0.01 1 2 Diacylglycerol yeast specific + CDPethanolamine => CMP + H+ + 0.01 Phosphatidylethanolamine yeast specific  (cytosol)
   Genes: EHEL_110490-t26_1-p1
   MetaNetX MNXR97973

6. CDP Diacylglycerol synthetase  yeast specific (DASYN_SC)
   CTP + H+ + 0.01 Phosphatidate yeast specific => 0.01 CDPdiacylglycerol yeast specific + Diphosphate  (cytosol)
   Genes: EHEL_051370-t26_1-p1
   MetaNetX MNXR97171

7. Phosphatidylinositol synthase  yeast specific (PINOS_SC)
   0.01 CDPdiacylglycerol yeast specific + Myo-Inositol => CMP + H+ + 0.01 Phosphatidyl 1D myo inositol yeast specific  (cytosol)
   Genes: EHEL_010880-t26_1-p1
   MetaNetX MNXR102850

8. 1 phosphatidylinositol 3 kinase  yeast specific (PIN3K_SC)
   ATP + 0.01 Phosphatidyl 1D myo inositol yeast specific => ADP + H+ + 0.01 Phosphatidyl 1D myo 3 inositol yeast specific  (cytosol)
   Genes: EHEL_021060-t26_1-p1 or EHEL_100590-t26_1-p1
   MetaNetX MNXR102847

9. Phosphatidylinositol 4 kinase  yeast specific (PIN4K_SC)
   ATP + 0.01 Phosphatidyl 1D myo inositol yeast specific => ADP + H+ + 0.01 Phosphatidyl 1D myo 4 inositol yeast specific  (cytosol)
   Genes: EHEL_031010-t26_1-p1 or EHEL_110310-t26_1-p1
   MetaNetX MNXR102848

10. Phosphatidylinositol 4 phosphate 5 kinase  yeast specfic (PI4P5K_SC)
   ATP + 0.01 Phosphatidyl 1D myo 4 inositol yeast specific => ADP + H+ + 0.01 1 Phosphatidyl D myo inositol 4 5 bisphosphate yeast specific  (cytosol)
   Genes: EHEL_030230-t26_1-p1
   MetaNetX MNXR102788

11. 1 phosphatidylinositol 4 5 bisphosphate 5 phosphatase  yeast specific (PI45BP5P_SC)
   H2O + 0.01 1 Phosphatidyl D myo inositol 4 5 bisphosphate yeast specific => Phosphate + 0.01 Phosphatidyl 1D myo 4 inositol yeast specific  (cytosol)
   Genes: EHEL_081400-t26_1-p1 or EHEL_101390-t26_1-p1
   MetaNetX MNXR102712

Genes: EHEL_031080-t26_1-p1, EHEL_081400-t26_1-p1, EHEL_021060-t26_1-p1, EHEL_100590-t26_1-p1, EHEL_110490-t26_1-p1, EHEL_101390-t26_1-p1, EHEL_101460-t26_1-p1, EHEL_010880-t26_1-p1, EHEL_051370-t26_1-p1, EHEL_030230-t26_1-p1, EHEL_031010-t26_1-p1, EHEL_110310-t26_1-p1